GCF_964243945.1 (pascalaldo/bigg_models_data): PEP-dependent transporter
Organism: an organism or community that the file does not name
6 reactions and 25 genes.
The model file names no subsystems; reactions are grouped by the subsystem or pathway that their identifiers have in BiGG, VMH, KEGG or MetaCyc, so a group may be only a fragment of its pathway.

- Cellobiose [extracellular space] + 2 H+ [cytosol] + Phosphoenolpyruvate [cytosol] -> Cellobiose 6 phosphate C12H21O14P [cytosol] + Pyruvate [cytosol]. CELLBpts_2, encoded by CLOINNGCF_964243945_04115 or CLOINNGCF_964243945_18865 or (CLOINNGCF_964243945_04115 and CLOINNGCF_964243945_05615 and CLOINNGCF_964243945_09135) or (CLOINNGCF_964243945_04180 and CLOINNGCF_964243945_04220 and CLOINNGCF_964243945_13485) or (CLOINNGCF_964243945_13485 and CLOINNGCF_964243945_16485 and CLOINNGCF_964243945_16490).
- Diacetylchitobiose [extracellular space] + Phosphoenolpyruvate [cytosol] -> Diacetylchitobiose-6-phosphate [cytosol] + Pyruvate [cytosol]. DACHpts, encoded by CLOINNGCF_964243945_18535 and CLOINNGCF_964243945_18540 and CLOINNGCF_964243945_18545.
- L-fuculose [extracellular space] + Phosphoenolpyruvate [cytosol] -> L-Fuculose 1-phosphate [cytosol] + Pyruvate [cytosol]. FUCpts, no gene assigned.
- Alpha D-glucose [extracellular space] + Phosphoenolpyruvate [cytosol] -> Alpha-D-glucose 6 phosphate [cytosol] + Pyruvate [cytosol]. GLCADpts, encoded by CLOINNGCF_964243945_04480 or CLOINNGCF_964243945_06300 or CLOINNGCF_964243945_17835 or CLOINNGCF_964243945_17850 or (CLOINNGCF_964243945_06310 and CLOINNGCF_964243945_17850).
- Phosphoenolpyruvate [cytosol] + D-Sorbitol [extracellular space] -> Pyruvate [cytosol] + D-Sorbitol 6-phosphate [cytosol]. D-sorbitol transport via PEP:Pyr PTS, encoded by (CLOINNGCF_964243945_01030 and CLOINNGCF_964243945_16095) or (CLOINNGCF_964243945_05240 and CLOINNGCF_964243945_05245 and CLOINNGCF_964243945_10100) or (CLOINNGCF_964243945_05240 and CLOINNGCF_964243945_05245 and CLOINNGCF_964243945_05250 and CLOINNGCF_964243945_10130).
- Phosphoenolpyruvate [cytosol] + Tagatose [extracellular space] -> Pyruvate [cytosol] + D-Tagatose 6-phosphate [cytosol]. TGTpts, encoded by CLOINNGCF_964243945_01700.

Genes: CLOINNGCF_964243945_04115, CLOINNGCF_964243945_18865, CLOINNGCF_964243945_05615, CLOINNGCF_964243945_09135, CLOINNGCF_964243945_04180, CLOINNGCF_964243945_04220, CLOINNGCF_964243945_13485, CLOINNGCF_964243945_16485, CLOINNGCF_964243945_16490, CLOINNGCF_964243945_18535, CLOINNGCF_964243945_18540, CLOINNGCF_964243945_18545, CLOINNGCF_964243945_04480, CLOINNGCF_964243945_06300, CLOINNGCF_964243945_17835, CLOINNGCF_964243945_17850, CLOINNGCF_964243945_06310, CLOINNGCF_964243945_01030, CLOINNGCF_964243945_16095, CLOINNGCF_964243945_05240, CLOINNGCF_964243945_05245, CLOINNGCF_964243945_10100, CLOINNGCF_964243945_05250, CLOINNGCF_964243945_10130, CLOINNGCF_964243945_01700